Alistipes putredinis DSM 17216 (cgj-tang/MAMBO_MCMC_run): Alanine and Aspartate Metabolism
Organism: Alistipes putredinis DSM 17216
7 reactions and 9 genes.
The model file names no subsystems; reactions are grouped by the subsystem or pathway that their identifiers have in BiGG, VMH, KEGG or MetaCyc, so a group may be only a fragment of its pathway.

1. Alanine dehydrogenase (EC 1.4.1.1)
   L-alanine + H2O + NAD+ ⇌ H+ + NADH + Ammonium + pyruvate  (cytosol)
   Genes: g.1522.peg.573

2. alanine racemase, EC 5.1.1.1
   L-alanine ⇌ D-alanine  (cytosol)
   Genes: g.1522.peg.1770

3. D-alanine--D-alanine ligase (EC 6.3.2.4)
   2 D-alanine + ATP → ADP + D-Alanyl-D-alanine + H+ + phosphate  (cytosol)
   Genes: g.1522.peg.483

4. L-Asparagine amidohydrolase Alanine and aspartate metabolism / Cyanoamino acid metabolism / Nitrogen metabolism EC:3.5.1.1 EC:3.5.1.38
   L-asparagine + H2O → L-aspartate(1-) + Ammonium  (cytosol)
   Genes: g.1522.peg.1763

5. L-aspartate oxidase, EC 1.4.3.16
   L-aspartate(1-) + H2O + O2 → Hydrogen peroxide + Ammonium + Oxaloacetate  (cytosol)
   Genes: g.1522.peg.1782

6. aspartate transaminase, EC 2.6.1.1
   2-Oxoglutarate + L-aspartate(1-) ⇌ L-glutamate(1-) + Oxaloacetate  (cytosol)
   Genes: g.1522.peg.512 or g.1522.peg.1521

7. L-aspartase, EC 4.3.1.1
   L-aspartate(1-) → Fumarate + Ammonium  (cytosol)
   Genes: g.1522.peg.419 or g.1522.peg.2167

Genes: g.1522.peg.483, g.1522.peg.573, g.1522.peg.1770, g.1522.peg.1782, g.1522.peg.419, g.1522.peg.2167, g.1522.peg.512, g.1522.peg.1521, g.1522.peg.1763